Metabolic pathways - Selenomonas sp. oral taxon 478 (part 5 of 5)
KEGG pathway sele01100
Organism: Selenomonas sp. oral taxon 478 (Prokaryotes > Bacteria > other Bacillota > Selenomonas)
The steps and any description are KEGG's general ones. This genome's genes are matched to them by orthology.

## Further reactions
  Sucrose <=> D-Glucose + D-Fructose. Sucrose + H2O <=> D-Fructose + D-Glucose (R00801, EC 3.2.1.20, 3.2.1.26). Catalysed by alpha-glucosidase: ADJ74_06035; beta-fructofuranosidase: ADJ74_00885.
  L-Xylulose <=> L-Xylulose 1-phosphate. ATP + L-Xylulose <=> ADP + L-Xylulose 1-phosphate (R01902, EC 2.7.1.5). Catalysed by rhamnulokinase: ADJ74_03800, ADJ74_04970.
  L-Xylulose 1-phosphate <=> Glycolaldehyde. L-Xylulose 1-phosphate <=> Glycerone phosphate + Glycolaldehyde (R01785, EC 4.1.2.19). Catalysed by rhamnulose-1-phosphate aldolase: ADJ74_03795.
  L-Arabinose <=> L-Ribulose (R01761, EC 5.3.1.4). Catalysed by L-arabinose isomerase: ADJ74_03780.
  O-Succinyl-L-homoserine <=> 2-Oxobutanoate. O-Succinyl-L-homoserine + H2O <=> 2-Oxobutanoate + Succinate + Ammonia (R00999, EC 2.5.1.48). Catalysed by cystathionine gamma-synthase: ADJ74_05870.
  O-Succinyl-L-homoserine <=> L-Homocysteine. O-Succinyl-L-homoserine + Hydrogen sulfide <=> L-Homocysteine + Succinate (R01288, EC 2.5.1.48). Catalysed by cystathionine gamma-synthase: ADJ74_05870.
  Adenosyl cobyrinate hexaamide <=> Adenosyl cobinamide. Adenosyl cobyrinate hexaamide + (R)-1-Aminopropan-2-ol <=> Adenosyl cobinamide + H2O (R05226, EC 3.5.1.90). Catalysed by adenosylcobinamide hydrolase: ADJ74_07590.
  Nicotinate D-ribonucleotide <=> Nicotinate. Nicotinate D-ribonucleotide + Diphosphate + ADP + Orthophosphate <=> Nicotinate + 5-Phospho-alpha-D-ribose 1-diphosphate + ATP + H2O + H+ (R01724, EC 6.3.4.21). Catalysed by nicotinate phosphoribosyltransferase: ADJ74_08845.
  Nicotinate <=> Nicotinamide. Nicotinamide + H2O <=> Nicotinate + Ammonia (R01268, EC 3.5.1.19). Catalysed by nicotinamidase/pyrazinamidase: ADJ74_03905.
  Nicotinate D-ribonucleotide <=> Nicotinate D-ribonucleoside. Nicotinate D-ribonucleotide + H2O <=> Nicotinate D-ribonucleoside + Orthophosphate (R03346, EC 3.1.3.5). Catalysed by 5'/3'-nucleotidase: ADJ74_09205.
  Nicotinate D-ribonucleoside <=> Nicotinate. Nicotinate D-ribonucleoside + Orthophosphate <=> Nicotinate + alpha-D-Ribose 1-phosphate + H+ (R02295, EC 2.4.2.1). Catalysed by purine-nucleoside phosphorylase: ADJ74_01215, ADJ74_06715.
  NAD+ <=> NADP+. ATP + NAD+ <=> ADP + NADP+ (R00104, EC 2.7.1.23). Catalysed by NAD+ kinase: ADJ74_10470.
  NAD+ <=> Nicotinamide. NAD+ + Histone N6-acetyl-L-lysine + H2O <=> Nicotinamide + Histone-L-lysine + O-Acetyl-ADP-ribose + H+ (R10633, EC 2.3.1.286). Catalysed by NAD-dependent protein deacetylase/lipoamidase: ADJ74_03485.
  NAD+ <=> Nicotinamide. NAD+ + Protein N6-acetyl-L-lysine + H2O <=> Nicotinamide + Protein lysine + O-Acetyl-ADP-ribose + H+ (R10634, EC 2.3.1.286). Catalysed by NAD-dependent protein deacetylase/lipoamidase: ADJ74_03485.
  dGDP <=> dGTP. dGTP + Pyruvate <=> dGDP + Phosphoenolpyruvate (R01858, EC 2.7.1.40). Catalysed by pyruvate kinase: ADJ74_05620.
  dGDP <=> dGMP. ATP + dGMP <=> ADP + dGDP (R02090, EC 2.7.4.8). Catalysed by guanylate kinase: ADJ74_06410.
  dCDP <=> dCMP. ATP + dCMP <=> ADP + dCDP (R01665, EC 2.7.4.25). Catalysed by CMP/dCMP kinase: ADJ74_09580.
  1,4-beta-D-Mannan <=> D-Mannose. 1,4-beta-D-Mannan + (n-1) H2O <=> n D-Mannose (R01332, EC 3.2.1.78). Catalysed by mannan endo-1,4-beta-mannosidase: ADJ74_04045.
  L-Alanine <=> Pyruvate. L-Alanine + NAD+ + H2O <=> Pyruvate + Ammonia + NADH + H+ (R00396, EC 1.4.1.1). Catalysed by alanine dehydrogenase: ADJ74_06920.
  L-Alanine <=> D-Alanine (R00401, EC 5.1.1.1). Catalysed by alanine racemase: ADJ74_06925.
  Formate <=> CO2. Formate + NAD+ <=> H+ + CO2 + NADH (R00519, EC 1.17.1.9). Catalysed by formate dehydrogenase major subunit: ADJ74_05790; formate dehydrogenase iron-sulfur subunit: ADJ74_05800; formate dehydrogenase subunit gamma: ADJ74_05805.
  L-Arginine <=> D-Arginine (R00567, EC 5.1.1.10). Catalysed by amino-acid racemase: ADJ74_09050.
  Indole <=> L-Tryptophan. L-Serine + Indole <=> L-Tryptophan + H2O (R00674, EC 4.2.1.20). Catalysed by tryptophan synthase alpha chain: ADJ74_08310; tryptophan synthase beta chain: ADJ74_08305.
  Pyridoxamine phosphate <=> Pyridoxamine. ATP + Pyridoxamine <=> ADP + Pyridoxamine phosphate (R02493, EC 2.7.1.35). Catalysed by pyridoxine kinase: ADJ74_08685.
  O-Phospho-L-serine <=> L-Cysteine. O-Phospho-L-serine + Hydrogen sulfide <=> L-Cysteine + Orthophosphate (R07274, EC 2.5.1.47). Catalysed by cysteine synthase: ADJ74_05815.
  Thymine <=> Thymidine. Thymidine + Orthophosphate <=> Thymine + 2-Deoxy-D-ribose 1-phosphate (R01570, EC 2.4.2.2). Catalysed by pyrimidine-nucleoside phosphorylase: ADJ74_01205.
  dTTP <=> dTMP. dTTP + H2O <=> dTMP + Diphosphate (R11323, EC 3.6.1.-). Catalysed by nucleoside triphosphate pyrophosphatase: ADJ74_05345.
  Thymidine <=> dTMP. dTMP + H2O <=> Thymidine + Orthophosphate (R01569, EC 3.1.3.5). Catalysed by 5'/3'-nucleotidase: ADJ74_09205.
  7,8-Diaminononanoate <=> 8-Amino-7-(carboxyamino)nonanoate. 7,8-Diaminononanoate + CO2 <=> 8-Amino-7-(carboxyamino)nonanoate (R12933, EC 6.3.3.3). Catalysed by dethiobiotin synthetase: ADJ74_03180.
  Biotin <=> Biotinyl-5'-AMP. ATP + Biotin <=> Diphosphate + Biotinyl-5'-AMP (R01074, EC 6.3.4.15). Catalysed by BirA family transcriptional regulator, biotin operon repressor / biotin---[acetyl-CoA-carboxylase] ligase: ADJ74_07945.
  Biotinyl-5'-AMP <=> Holo-[carboxylase]. Biotinyl-5'-AMP + Apo-[carboxylase] <=> AMP + Holo-[carboxylase] (R05145, EC 6.3.4.15). Catalysed by BirA family transcriptional regulator, biotin operon repressor / biotin---[acetyl-CoA-carboxylase] ligase: ADJ74_07945.
  HCO3- <=> CO2. HCO3- + H+ <=> CO2 + H2O (R10092, EC 4.2.1.1). Catalysed by carbonic anhydrase: ADJ74_06500; carbonic anhydrase: ADJ74_06355.
  Maltose <=> D-Glucose. Maltose + H2O <=> 2 D-Glucose (R00028, EC 3.2.1.20). Catalysed by alpha-glucosidase: ADJ74_06035.
  S-Adenosyl-L-homocysteine <=> S-Inosyl-L-homocysteine. S-Adenosyl-L-homocysteine + H2O <=> S-Inosyl-L-homocysteine + Ammonia (R00193, EC 3.5.4.28). Catalysed by 5-methylthioadenosine/S-adenosylhomocysteine deaminase: ADJ74_09910.
  N-Acetylneuraminate <=> N-Acetyl-D-mannosamine. N-Acetylneuraminate <=> N-Acetyl-D-mannosamine + Pyruvate (R01811, EC 4.1.3.3). Catalysed by N-acetylneuraminate lyase: ADJ74_04300.
  (2S)-3-Sulfolactaldehyde <=> (S)-3-Sulfolactate. (2S)-3-Sulfolactaldehyde + NAD+ + H2O <=> (S)-3-Sulfolactate + NADH + H+ (R11677, EC 1.2.1.97). Catalysed by 3-sulfolactaldehyde dehydrogenase: ADJ74_03455.
  Reduced FMN <=> Prenylated FMNH2. Dimethylallyl phosphate + Reduced FMN <=> Prenylated FMNH2 + Orthophosphate (R11225, EC 2.5.1.129). Catalysed by flavin prenyltransferase: ADJ74_05945.
  Molybdoenzyme molybdenum cofactor <=> Guanylyl molybdenum cofactor. Molybdoenzyme molybdenum cofactor + GTP <=> Guanylyl molybdenum cofactor + Diphosphate (R11581, EC 2.7.7.77). Catalysed by molybdopterin-guanine dinucleotide biosynthesis protein: ADJ74_05780.
  D-Tagatose 6-phosphate <=> D-Tagatose 1,6-bisphosphate. D-Tagatose 6-phosphate + ATP <=> D-Tagatose 1,6-bisphosphate + ADP (R03236, EC 2.7.1.11). Catalysed by 6-phosphofructokinase 1: ADJ74_04525, ADJ74_05630; ATP-dependent phosphofructokinase / diphosphate-dependent phosphofructokinase: ADJ74_07305.
  D-Tagatose 6-phosphate <=> D-Tagatose 1,6-bisphosphate. CTP + D-Tagatose 6-phosphate <=> CDP + D-Tagatose 1,6-bisphosphate (R03237, EC 2.7.1.11). Catalysed by 6-phosphofructokinase 1: ADJ74_04525, ADJ74_05630.
  D-Tagatose 6-phosphate <=> D-Tagatose 1,6-bisphosphate. UTP + D-Tagatose 6-phosphate <=> UDP + D-Tagatose 1,6-bisphosphate (R03238, EC 2.7.1.11). Catalysed by 6-phosphofructokinase 1: ADJ74_04525, ADJ74_05630.
  D-Tagatose 6-phosphate <=> D-Tagatose 1,6-bisphosphate. ITP + D-Tagatose 6-phosphate <=> IDP + D-Tagatose 1,6-bisphosphate (R03239, EC 2.7.1.11). Catalysed by 6-phosphofructokinase 1: ADJ74_04525, ADJ74_05630.
  Glycerone <=> Glycerone phosphate. Phosphoenolpyruvate + Glycerone <=> Pyruvate + Glycerone phosphate (R01012, EC 2.7.1.121). Catalysed by phosphoenolpyruvate---glycerone phosphotransferase subunit DhaL: ADJ74_02165; phosphoenolpyruvate---glycerone phosphotransferase subunit DhaM: ADJ74_06455.
  Agmatine <=> N1-[(S)-3-amino-3-carboxypropyl]agmatine. N1-[(S)-3-amino-3-carboxypropyl]agmatine + NADP+ + H2O <=> Agmatine + L-Aspartate 4-semialdehyde + NADPH + H+ (R13291, EC 1.5.1.55). Catalysed by carboxyaminopropylagmatine dehydrogenase: ADJ74_08590.
  N1-[(S)-3-amino-3-carboxypropyl]agmatine <=> N1-(3-Aminopropyl)agmatine. N1-[(S)-3-amino-3-carboxypropyl]agmatine <=> N1-(3-Aminopropyl)agmatine + CO2 (R13284, EC 4.1.1.127). Catalysed by carboxyaminopropylagmatine decarboxylase: ADJ74_08595.
  3'-Phosphoadenylyl sulfate <=> Adenylyl sulfate. 3'-Phosphoadenylyl sulfate + H2O <=> Adenylyl sulfate + Orthophosphate (R00508, EC 3.1.3.7). Catalysed by bifunctional oligoribonuclease and PAP phosphatase NrnA: ADJ74_07510.
  D-Galactose <=> D-Tagatose (R13545, EC 5.3.1.4). Catalysed by L-arabinose isomerase: ADJ74_03780.
  Lactose <=> alpha-D-Glucose + D-Galactose. Lactose + H2O <=> alpha-D-Glucose + D-Galactose (R01678, EC 3.2.1.23). Catalysed by beta-galactosidase: ADJ74_06730.
  Raffinose <=> Sucrose. Raffinose + H2O <=> D-Galactose + Sucrose (R01103, EC 3.2.1.22). Catalysed by alpha-galactosidase: ADJ74_06755.
  Raffinose <=> Melibiose. Raffinose + H2O <=> Melibiose + D-Fructose (R02410, EC 3.2.1.26). Catalysed by beta-fructofuranosidase: ADJ74_00885.
  Melibiose <=> D-Glucose. Melibiose + H2O <=> D-Galactose + D-Glucose (R01101, EC 3.2.1.22). Catalysed by alpha-galactosidase: ADJ74_06755.
  Stachyose <=> D-Gal alpha 1->6D-Gal alpha 1->6D-Glucose. Stachyose + H2O <=> D-Gal alpha 1->6D-Gal alpha 1->6D-Glucose + D-Fructose (R03635, EC 3.2.1.26). Catalysed by beta-fructofuranosidase: ADJ74_00885.
  D-Gal alpha 1->6D-Gal alpha 1->6D-Glucose <=> D-Galactose. D-Gal alpha 1->6D-Gal alpha 1->6D-Glucose + H2O <=> D-Galactose + Melibiose (R05549, EC 3.2.1.22). Catalysed by alpha-galactosidase: ADJ74_06755.
  Raffinose <=> Stachyose. Stachyose + H2O <=> Raffinose + D-Galactose (R03634, EC 3.2.1.22). Catalysed by alpha-galactosidase: ADJ74_06755.
  sn-Glycerol 3-phosphate <=> Glycerone phosphate. sn-Glycerol 3-phosphate + NAD+ <=> Glycerone phosphate + NADH + H+ (R00842, EC 1.1.1.94). Catalysed by glycerol-3-phosphate dehydrogenase (NAD(P)+): ADJ74_10580.
  sn-Glycerol 3-phosphate <=> Glycerone phosphate. sn-Glycerol 3-phosphate + NADP+ <=> Glycerone phosphate + NADPH + H+ (R00844, EC 1.1.1.94). Catalysed by glycerol-3-phosphate dehydrogenase (NAD(P)+): ADJ74_10580.
  sn-Glycerol 3-phosphate <=> 1-Acyl-sn-glycerol 3-phosphate. Acyl phosphate + sn-Glycerol 3-phosphate <=> 1-Acyl-sn-glycerol 3-phosphate + Orthophosphate (R12241, EC 2.3.1.275). Catalysed by acyl phosphate:glycerol-3-phosphate acyltransferase: ADJ74_10120.
  1,2-Diacyl-sn-glycerol <=> Phosphatidate. ATP + 1,2-Diacyl-sn-glycerol <=> ADP + Phosphatidate (R02240, EC 2.7.1.107). Catalysed by diacylglycerol kinase (ATP): ADJ74_09245.
  1,2-Diacyl-sn-glycerol <=> 3-D-Glucosyl-1,2-diacylglycerol. UDP-glucose + 1,2-Diacyl-sn-glycerol <=> UDP + 3-D-Glucosyl-1,2-diacylglycerol (R02689, EC 2.4.1.315). Catalysed by processive 1,2-diacylglycerol beta-glucosyltransferase: ADJ74_07850.
  3-D-Glucosyl-1,2-diacylglycerol <=> Diglucosyldiacylglycerol. 3-D-Glucosyl-1,2-diacylglycerol + UDP-glucose <=> Diglucosyldiacylglycerol + UDP (R04377, EC 2.4.1.315). Catalysed by processive 1,2-diacylglycerol beta-glucosyltransferase: ADJ74_07850.
  N-Acetyl-D-glucosamine 6-phosphate <=> D-Glucosamine 6-phosphate. N-Acetyl-D-glucosamine 6-phosphate + H2O <=> D-Glucosamine 6-phosphate + Acetate (R02059, EC 3.5.1.25). Catalysed by N-acetylglucosamine-6-phosphate deacetylase: ADJ74_04290.
  N-Acetyl-D-glucosamine 6-phosphate <=> N-Acetyl-D-mannosamine 6-phosphate (R02087, EC 5.1.3.9). Catalysed by N-acylglucosamine-6-phosphate 2-epimerase: ADJ74_04295.
  Lactosylceramide <=> Globotriaosylceramide. H2O + Globotriaosylceramide <=> D-Galactose + Lactosylceramide (R05961, EC 3.2.1.22). Catalysed by alpha-galactosidase: ADJ74_06755.
  Pectate <=> 4-(4-Deoxy-alpha-D-gluc-4-enuronosyl)-D-galacturonate. Pectate <=> 4-(4-Deoxy-alpha-D-gluc-4-enuronosyl)-D-galacturonate + Pectate (R02361, EC 4.2.2.2). Catalysed by pectate lyase: ADJ74_05040.
  D-Glucose 6-phosphate <=> D-Glucose. ATP + D-Glucose <=> ADP + D-Glucose 6-phosphate (R00299, EC 2.7.1.1). Catalysed by hexokinase: ADJ74_06025.
  D-Glucose 6-phosphate <=> D-Fructose 6-phosphate (R00771, EC 5.3.1.9). Catalysed by glucose-6-phosphate isomerase: ADJ74_01135.
  Lactosylceramide <=> Glucosylceramide. Lactosylceramide + H2O <=> Glucosylceramide + D-Galactose (R03355, EC 3.2.1.23). Catalysed by beta-galactosidase: ADJ74_06730.
  Cys-Gly <=> Glycine + L-Cysteine. Cys-Gly + H2O <=> L-Cysteine + Glycine (R00899, EC 3.4.13.-). Catalysed by dipeptidase D: ADJ74_08020.
  R-S-Cysteinylglycine <=> S-Substituted L-cysteine. R-S-Cysteinylglycine + H2O <=> S-Substituted L-cysteine + Glycine (R04951, EC 3.4.13.-). Catalysed by dipeptidase D: ADJ74_08020.
  L-Fucose <=> L-Fuculose (R03163, EC 5.3.1.25, 5.3.1.3). Catalysed by L-fucose/D-arabinose isomerase: fucI (ADJ74_04975).
  L-Fuculose 1-phosphate <=> Glycerone phosphate. L-Fuculose 1-phosphate <=> Glycerone phosphate + (S)-Lactaldehyde (R02262, EC 4.1.2.17). Catalysed by L-fuculose-phosphate aldolase: ADJ74_04960.
  Nitroalkane <=> Nitrite. Ethylnitronate + Oxygen + Reduced FMN <=> Acetaldehyde + Nitrite + FMN + H2O (R00025, EC 1.13.12.16). Catalysed by nitronate monooxygenase: ADJ74_00485.
  (R)-Malate <=> Pyruvate. (R)-Malate + NAD+ <=> Pyruvate + CO2 + NADH + H+ (R00215, EC 1.1.1.83). Catalysed by tartrate dehydrogenase/decarboxylase / D-malate dehydrogenase: ADJ74_09350.
  (R,R)-Tartaric acid <=> Oxaloacetate. (R,R)-Tartaric acid <=> Oxaloacetate + H2O (R00339, EC 4.2.1.32). Catalysed by L(+)-tartrate dehydratase alpha subunit: ADJ74_01665; L(+)-tartrate dehydratase beta subunit: ADJ74_01660.
  L-Asparagine <=> L-Aspartate. L-Asparagine + H2O <=> L-Aspartate + Ammonia (R00485, EC 3.5.1.1). Catalysed by L-asparaginase: ADJ74_02855.
  ITP <=> IMP. ITP + H2O <=> IMP + Diphosphate (R00720, EC 3.6.1.66). Catalysed by XTP/dITP diphosphohydrolase: ADJ74_00835.
  ITP <=> IDP. ATP + IDP <=> ADP + ITP (R00722, EC 2.7.4.6). Catalysed by nucleoside-diphosphate kinase: ADJ74_06360.
  ADP-ribose <=> D-Ribose 5-phosphate. ADP-ribose + H2O <=> AMP + D-Ribose 5-phosphate (R01054, EC 3.6.1.13, 3.6.1.-). Catalysed by ADP-ribose diphosphatase: ADJ74_10035.
  O-Acetyl-L-homoserine <=> L-Homocysteine. O-Acetyl-L-homoserine + Hydrogen sulfide <=> L-Homocysteine + Acetate (R01287, EC 2.5.1.49). Catalysed by O-acetylhomoserine (thiol)-lyase: ADJ74_04985.
  Cob(I)alamin <=> Cobamide coenzyme. ATP + Cob(I)alamin <=> Triphosphate + Cobamide coenzyme (R01492, EC 2.5.1.17). Catalysed by cob(I)alamin adenosyltransferase: ADJ74_06365; cob(I)alamin adenosyltransferase: ADJ74_09920, ADJ74_09955.
  Deoxycytidine <=> dCMP. dCMP + H2O <=> Deoxycytidine + Orthophosphate (R01664, EC 3.1.3.5). Catalysed by 5'/3'-nucleotidase: ADJ74_09205.
  Pyridoxal <=> Pyridoxine. Pyridoxine + NADP+ <=> Pyridoxal + NADPH + H+ (R01708, EC 1.1.1.65). Catalysed by pyridoxine 4-dehydrogenase: ADJ74_08855.
  (R)-S-Lactoylglutathione <=> (R)-Lactate. (R)-S-Lactoylglutathione + H2O <=> Glutathione + (R)-Lactate (R01736, EC 3.1.2.6). Catalysed by hydroxyacylglutathione hydrolase: ADJ74_02700.
  O-Acetyl-L-homoserine <=> L-Homoserine. Acetyl-CoA + L-Homoserine <=> CoA + O-Acetyl-L-homoserine (R01776, EC 2.3.1.31). Catalysed by homoserine O-succinyltransferase/O-acetyltransferase: ADJ74_06065.
  D-Glucosamine <=> D-Glucosamine 6-phosphate. ATP + D-Glucosamine <=> ADP + D-Glucosamine 6-phosphate (R01961, EC 2.7.1.1). Catalysed by hexokinase: ADJ74_06025.
  O-Acetyl-L-homoserine <=> L-Homocysteine. O-Acetyl-L-homoserine + Thiosulfate + Thioredoxin + H+ <=> L-Homocysteine + Sulfite + Thioredoxin disulfide + Acetate (R02026). Catalysed by cystathionine gamma-synthase: ADJ74_05870; O-acetylhomoserine (thiol)-lyase: ADJ74_04985.
  D-Mannitol 1-phosphate <=> D-Fructose 6-phosphate. D-Mannitol 1-phosphate + NAD+ <=> D-Fructose 6-phosphate + NADH + H+ (R00758, EC 1.1.1.17). Catalysed by mannitol-1-phosphate 5-dehydrogenase: ADJ74_08430.
  Nicotinamide-beta-riboside <=> Nicotinamide. Nicotinamide-beta-riboside + Orthophosphate <=> Nicotinamide + alpha-D-Ribose 1-phosphate (R02294, EC 2.4.2.1). Catalysed by purine-nucleoside phosphorylase: ADJ74_01215, ADJ74_06715.
  Nicotinamide-beta-riboside <=> Nicotinamide D-ribonucleotide. Nicotinamide D-ribonucleotide + H2O <=> Nicotinamide-beta-riboside + Orthophosphate (R02323, EC 3.1.3.5). Catalysed by 5'/3'-nucleotidase: ADJ74_09205.
  Nicotinamide D-ribonucleotide <=> NAD+. ATP + Nicotinamide D-ribonucleotide <=> Diphosphate + NAD+ (R00137, EC 2.7.7.18). Catalysed by nicotinate-nucleotide adenylyltransferase: ADJ74_00195.
  Nicotinamide D-ribonucleotide <=> Nicotinate D-ribonucleotide. Nicotinamide D-ribonucleotide + H2O <=> Nicotinate D-ribonucleotide + Ammonia (R02322, EC 3.5.1.42). Catalysed by nicotinamide-nucleotide amidase: ADJ74_09335.
  L-Rhamnulose <=> L-Rhamnulose 1-phosphate. ATP + L-Rhamnulose <=> ADP + L-Rhamnulose 1-phosphate (R03014, EC 2.7.1.5). Catalysed by rhamnulokinase: ADJ74_03800, ADJ74_04970.
  L-Rhamnulose 1-phosphate <=> Glycerone phosphate. L-Rhamnulose 1-phosphate <=> Glycerone phosphate + (S)-Lactaldehyde (R02263, EC 4.1.2.19). Catalysed by rhamnulose-1-phosphate aldolase: ADJ74_03795.
  Deoxycytidine <=> Deoxyuridine. Deoxycytidine + H2O <=> Deoxyuridine + Ammonia (R02485, EC 3.5.4.5). Catalysed by cytidine deaminase: ADJ74_02655.
  Deoxyuridine <=> dUMP. dUMP + H2O <=> Deoxyuridine + Orthophosphate (R02102, EC 3.1.3.5). Catalysed by 5'/3'-nucleotidase: ADJ74_09205.
  Deoxyuridine <=> Uracil. Deoxyuridine + Orthophosphate <=> Uracil + 2-Deoxy-D-ribose 1-phosphate (R02484, EC 2.4.2.2, 2.4.2.1). Catalysed by pyrimidine-nucleoside phosphorylase: ADJ74_01205; purine-nucleoside phosphorylase: ADJ74_01215, ADJ74_06715.
  (R)-S-Lactoylglutathione <=> Methylglyoxal. (R)-S-Lactoylglutathione <=> Glutathione + Methylglyoxal (R02530, EC 4.4.1.5). Catalysed by lactoylglutathione lyase: ADJ74_07795.
  Mannitol <=> D-Mannitol 1-phosphate. Protein N(pi)-phospho-L-histidine + Mannitol <=> Protein histidine + D-Mannitol 1-phosphate (R02704, EC 2.7.1.197). Catalysed by mannitol PTS system EIICBA or EIICB component: ADJ74_08425.
  beta-D-Fructose 6-phosphate <=> alpha-D-Glucose 6-phosphate. alpha-D-Glucose 6-phosphate <=> beta-D-Fructose 6-phosphate (R02740, EC 5.3.1.9). Catalysed by glucose-6-phosphate isomerase: ADJ74_01135.
  2-Deoxy-D-ribose 1-phosphate <=> 2-Deoxy-D-ribose 5-phosphate (R02749, EC 5.4.2.7). Catalysed by phosphopentomutase: ADJ74_01210.
  2-Deoxy-D-ribose 5-phosphate <=> D-Glyceraldehyde 3-phosphate. 2-Deoxy-D-ribose 5-phosphate <=> D-Glyceraldehyde 3-phosphate + Acetaldehyde (R01066, EC 4.1.2.4). Catalysed by deoxyribose-phosphate aldolase: ADJ74_03850.
  2-Deoxy-D-ribose 5-phosphate <=> Deoxyribose. 2-Deoxy-D-ribose 5-phosphate + ADP <=> Deoxyribose + ATP (R02750, EC 2.7.1.229). Catalysed by deoxyribokinase: ADJ74_03845.
  3-Oxoacyl-[acyl-carrier protein] <=> (3R)-3-Hydroxyacyl-[acyl-carrier protein]. (3R)-3-Hydroxyacyl-[acyl-carrier protein] + NADP+ <=> 3-Oxoacyl-[acyl-carrier protein] + NADPH + H+ (R02767, EC 1.1.1.100). Catalysed by 3-oxoacyl-[acyl-carrier protein] reductase: ADJ74_00495.
  (3R)-3-Hydroxyacyl-[acyl-carrier protein] <=> trans-2,3-Dehydroacyl-[acyl-carrier protein]. (3R)-3-Hydroxyacyl-[acyl-carrier protein] <=> trans-2,3-Dehydroacyl-[acyl-carrier protein] + H2O (R10208, EC 4.2.1.59). Catalysed by 3-hydroxyacyl-[acyl-carrier-protein] dehydratase: ADJ74_06215.
  UDP-N-acetylmuramoyl-L-alanine <=> UDP-N-acetylmuramoyl-L-alanyl-D-glutamate. ATP + UDP-N-acetylmuramoyl-L-alanine + D-Glutamate <=> ADP + Orthophosphate + UDP-N-acetylmuramoyl-L-alanyl-D-glutamate (R02783, EC 6.3.2.9). Catalysed by UDP-N-acetylmuramoylalanine--D-glutamate ligase: ADJ74_06850.
  UDP-N-acetylmuramoyl-L-alanyl-gamma-D-glutamyl-L-lysine <=> UDPMurNAc(oyl-L-Ala-D-gamma-Glu-L-Lys-D-Ala-D-Ala). ATP + UDP-N-acetylmuramoyl-L-alanyl-gamma-D-glutamyl-L-lysine + D-Alanyl-D-alanine <=> ADP + Orthophosphate + UDPMurNAc(oyl-L-Ala-D-gamma-Glu-L-Lys-D-Ala-D-Ala) (R04573, EC 6.3.2.10). Catalysed by UDP-N-acetylmuramoyl-tripeptide--D-alanyl-D-alanine ligase: ADJ74_06840.
  UDPMurNAc(oyl-L-Ala-D-gamma-Glu-L-Lys-D-Ala-D-Ala) <=> MurAc(oyl-L-Ala-D-gamma-Glu-L-Lys-D-Ala-D-Ala)-diphospho-undecaprenol. UDPMurNAc(oyl-L-Ala-D-gamma-Glu-L-Lys-D-Ala-D-Ala) + di-trans,poly-cis-Undecaprenyl phosphate <=> UMP + MurAc(oyl-L-Ala-D-gamma-Glu-L-Lys-D-Ala-D-Ala)-diphospho-undecaprenol (R05629, EC 2.7.8.13). Catalysed by phospho-N-acetylmuramoyl-pentapeptide-transferase: ADJ74_06845.
  MurAc(oyl-L-Ala-D-gamma-Glu-L-Lys-D-Ala-D-Ala)-diphospho-undecaprenol <=> Undecaprenyl-diphospho-N-acetylmuramoyl-(N-acetylglucosamine)-L-alanyl-gamma-D-glutamyl-L-lysyl-D-alanyl-D-alanine. MurAc(oyl-L-Ala-D-gamma-Glu-L-Lys-D-Ala-D-Ala)-diphospho-undecaprenol + UDP-N-acetyl-alpha-D-glucosamine <=> Undecaprenyl-diphospho-N-acetylmuramoyl-(N-acetylglucosamine)-L-alanyl-gamma-D-glutamyl-L-lysyl-D-alanyl-D-alanine + UDP (R05662, EC 2.4.1.227). Catalysed by UDP-N-acetylglucosamine--N-acetylmuramyl-(pentapeptide) pyrophosphoryl-undecaprenol N-acetylglucosamine transferase: ADJ74_06855.
  XTP <=> Xanthosine 5'-phosphate. XTP + H2O <=> Xanthosine 5'-phosphate + Diphosphate (R02720, EC 3.6.1.66). Catalysed by XTP/dITP diphosphohydrolase: ADJ74_00835.
  Pantetheine <=> Pantetheine 4'-phosphate. ATP + Pantetheine <=> ADP + Pantetheine 4'-phosphate (R02971, EC 2.7.1.33). Catalysed by type III pantothenate kinase: ADJ74_07950.
  3-Mercaptolactate <=> Mercaptopyruvate. 3-Mercaptolactate + NAD+ <=> Mercaptopyruvate + NADH + H+ (R03104, EC 1.1.1.27). Catalysed by L-lactate dehydrogenase: ADJ74_05115.
  O-Acetyl-L-homoserine <=> L-Cystathionine. O-Acetyl-L-homoserine + L-Cysteine <=> L-Cystathionine + Acetate (R03217, EC 2.5.1.48). Catalysed by cystathionine gamma-synthase: ADJ74_05870.
  2',3'-Cyclic AMP <=> 3'-AMP. 2',3'-Cyclic AMP + H2O <=> 3'-AMP (R03537, EC 3.1.4.16). Catalysed by 2',3'-cyclic-nucleotide 2'-phosphodiesterase: ADJ74_01855.
  3'-AMP <=> Adenosine. 3'-AMP + H2O <=> Adenosine + Orthophosphate (R01562, EC 3.1.3.6). Catalysed by 5'/3'-nucleotidase: ADJ74_09205.
  2',3'-Cyclic UMP <=> 3'-UMP. 2',3'-Cyclic UMP + H2O <=> 3'-UMP (R03538, EC 3.1.4.16). Catalysed by 2',3'-cyclic-nucleotide 2'-phosphodiesterase: ADJ74_01855.
  3'-UMP <=> Uridine. 3'-UMP + H2O <=> Uridine + Orthophosphate (R01877, EC 3.1.3.6). Catalysed by 5'/3'-nucleotidase: ADJ74_09205.
  Carbamate <=> Carbamoyl phosphate. ATP + Carbamate <=> ADP + Carbamoyl phosphate (R01395, EC 6.3.5.5). Catalysed by carbamoyl-phosphate synthase large subunit: ADJ74_08890; carbamoyl-phosphate synthase small subunit: ADJ74_08885.
  D-Allose 6-phosphate <=> D-Allulose 6-phosphate (R09030, EC 5.3.1.6). Catalysed by ribose 5-phosphate isomerase B: ADJ74_07410.
  L-Selenocysteine <=> L-Alanine + Hydrogen selenide. L-Selenocysteine + Reduced acceptor <=> Hydrogen selenide + L-Alanine + Acceptor (R03599, EC 4.4.1.16). Catalysed by cysteine desulfurase / selenocysteine lyase: ADJ74_00685.
  Glutaminyl-tRNA <=> L-Glutamine. ATP + L-Glutamine + tRNA(Gln) <=> AMP + Diphosphate + Glutaminyl-tRNA (R03652, EC 6.1.1.18). Catalysed by glutaminyl-tRNA synthetase: ADJ74_07695.
  Glutaminyl-tRNA <=> L-Glutamyl-tRNA(Gln). Glutaminyl-tRNA + L-Glutamate + Orthophosphate + ADP <=> L-Glutamyl-tRNA(Gln) + L-Glutamine + ATP + H2O (R03905, EC 6.3.5.7). Catalysed by aspartyl-tRNA(Asn)/glutamyl-tRNA(Gln) amidotransferase subunit A: gatA (ADJ74_09305); aspartyl-tRNA(Asn)/glutamyl-tRNA(Gln) amidotransferase subunit B: ADJ74_09310; aspartyl-tRNA(Asn)/glutamyl-tRNA(Gln) amidotransferase subunit C: ADJ74_09300.
  2',3'-Cyclic CMP <=> 3'-CMP. 2',3'-Cyclic CMP + H2O <=> 3'-CMP (R03929, EC 3.1.4.16). Catalysed by 2',3'-cyclic-nucleotide 2'-phosphodiesterase: ADJ74_01855.
  3'-CMP <=> Cytidine. 3'-CMP + H2O <=> Cytidine + Orthophosphate (R02370, EC 3.1.3.6). Catalysed by 5'/3'-nucleotidase: ADJ74_09205.
  2-Aminoethylphosphonate <=> Phosphonoacetaldehyde. 2-Aminoethylphosphonate + Pyruvate <=> Phosphonoacetaldehyde + L-Alanine (R04152, EC 2.6.1.37). Catalysed by 2-aminoethylphosphonate-pyruvate transaminase: ADJ74_04685.
  alpha-D-Galactosyl-(1->4)-beta-D-galactosyl-(1->4)-beta-D-glucosyl-(1<->1)-ceramide <=> Lactosylceramide. alpha-D-Galactosyl-(1->4)-beta-D-galactosyl-(1->4)-beta-D-glucosyl-(1<->1)-ceramide + H2O <=> D-Galactose + Lactosylceramide (R03618, EC 3.2.1.22). Catalysed by alpha-galactosidase: ADJ74_06755.
  L-Selenocysteine <=> L-Selenocystathionine. O-Phosphorylhomoserine + L-Selenocysteine <=> L-Selenocystathionine + Orthophosphate (R04944, EC 2.5.1.48). Catalysed by cystathionine gamma-synthase: ADJ74_05870.
  L-Selenocystathionine <=> Selenohomocysteine. L-Selenocystathionine + H2O <=> Selenohomocysteine + Ammonia + Pyruvate (R04941, EC 4.4.1.13). Catalysed by cysteine-S-conjugate beta-lyase: ADJ74_05865.
  Selenohomocysteine <=> L-Selenomethionine. Selenohomocysteine + 5-Methyltetrahydropteroyltri-L-glutamate <=> L-Selenomethionine + Tetrahydropteroyltri-L-glutamate (R09365, EC 2.1.1.13). Catalysed by 5-methyltetrahydrofolate--homocysteine methyltransferase: ADJ74_00770; methionine synthase / methylenetetrahydrofolate reductase (NADH): ADJ74_00765.
  L-Selenomethionine <=> Selenomethionyl-tRNA(Met). ATP + L-Selenomethionine + tRNA(Met) <=> AMP + Diphosphate + Selenomethionyl-tRNA(Met) (R04773, EC 6.1.1.10). Catalysed by methionyl-tRNA synthetase: ADJ74_02745.
  L-Selenocysteine <=> L-Selenocystathionine. O-Succinyl-L-homoserine + L-Selenocysteine <=> L-Selenocystathionine + Succinate (R04946, EC 2.5.1.48). Catalysed by cystathionine gamma-synthase: ADJ74_05870.
  2',3'-Cyclic GMP <=> Guanosine 3'-phosphate. 2',3'-Cyclic GMP + H2O <=> Guanosine 3'-phosphate (R05135, EC 3.1.4.16). Catalysed by 2',3'-cyclic-nucleotide 2'-phosphodiesterase: ADJ74_01855.
  Guanosine 3'-phosphate <=> Guanosine. Guanosine 3'-phosphate + H2O <=> Guanosine + Orthophosphate (R02148, EC 3.1.3.6). Catalysed by 5'/3'-nucleotidase: ADJ74_09205.
  Cobalt-precorrin 3 <=> Cobalt-precorrin 4. Cobalt-precorrin 3 + S-Adenosyl-L-methionine <=> Cobalt-precorrin 4 + S-Adenosyl-L-homocysteine (R05809, EC 2.1.1.131). Catalysed by precorrin-3B C17-methyltransferase / cobalt-factor III methyltransferase: cbiH.
  D-Sorbitol <=> Sorbitol 6-phosphate. Protein N(pi)-phospho-L-histidine + D-Sorbitol <=> Protein histidine + Sorbitol 6-phosphate (R05820, EC 2.7.1.198). Catalysed by glucitol/sorbitol PTS system EIIA component: ADJ74_00895, ADJ74_06540; glucitol/sorbitol PTS system EIIB component: ADJ74_01170; glucitol/sorbitol PTS system EIIC component: srlA (ADJ74_01175).
  Sorbitol 6-phosphate <=> D-Fructose 6-phosphate. Sorbitol 6-phosphate + NAD+ <=> D-Fructose 6-phosphate + NADH + H+ (R07133, EC 1.1.1.140). Catalysed by sorbitol-6-phosphate 2-dehydrogenase: ADJ74_01165.
  (R,R)-Tartaric acid <=> 2-Hydroxy-3-oxosuccinate. (R,R)-Tartaric acid + NAD+ <=> 2-Hydroxy-3-oxosuccinate + NADH + H+ (R06180, EC 1.1.1.93). Catalysed by tartrate dehydrogenase/decarboxylase / D-malate dehydrogenase: ADJ74_09350.
  scyllo-Inositol <=> 2,4,6/3,5-Pentahydroxycyclohexanone. scyllo-Inositol + NADP+ <=> 2,4,6/3,5-Pentahydroxycyclohexanone + NADPH + H+ (R09954, EC 1.1.1.-). Catalysed by scyllo-inositol 2-dehydrogenase (NADP+): ADJ74_07385.
  (S)-2-Aminobutanoate <=> 2-Oxobutanoate. (S)-2-Aminobutanoate + 2-Oxoglutarate <=> 2-Oxobutanoate + L-Glutamate (R10991, EC 2.6.1.42). Catalysed by branched-chain amino acid aminotransferase: ADJ74_02075.
  (S)-2-Aminobutanoate <=> 2-Oxobutanoate. L-Alanine + 2-Oxobutanoate <=> Pyruvate + (S)-2-Aminobutanoate (R10992, EC 2.6.1.44). Catalysed by alanine-glyoxylate transaminase / (R)-3-amino-2-methylpropionate-pyruvate transaminase: ADJ74_07045.
  H. pylori KDO2-lipid IVA <=> Stearoyl-KDO2-lipid IVA. Octadecanoyl-[acyl-carrier protein] + H. pylori KDO2-lipid IVA <=> Stearoyl-KDO2-lipid IVA + Acyl-carrier protein (R12193, EC 2.3.1.-). Catalysed by Kdo2-lipid IVA lauroyltransferase/acyltransferase: ADJ74_02175, ADJ74_06265.
  Acyl-[acyl-carrier protein] <=> Acyl phosphate. Acyl-[acyl-carrier protein] + Orthophosphate <=> Acyl phosphate + Acyl-carrier protein (R12240, EC 2.3.1.274). Catalysed by phosphate acyltransferase: ADJ74_00515.
  Acyl-[acyl-carrier protein] + Malonyl-[acyl-carrier protein] <=> 3-Oxoacyl-[acyl-carrier protein] + CO2 + Acyl-carrier protein (R02768, EC 2.3.1.179). Catalysed by 3-oxoacyl-[acyl-carrier-protein] synthase II: ADJ74_00480.

## Other genes on the map
  ADJ74_04890: ATP synthase F0 subunit A [K02108]
  ADJ74_04900: ATP synthase F0 subunit B [K02109]
  ADJ74_04895: ATP synthase F0 subunit C [K02110]
  ADJ74_04910: ATP F0F1 synthase subunit alpha [K02111; EC 7.1.2.2, 7.2.2.1]
  ADJ74_04920: ATP F0F1 synthase subunit beta [K02112; EC 7.1.2.2, 7.2.2.1]
  ADJ74_04905: ATP synthase F1 subunit delta [K02113]
  ADJ74_04925: ATP synthase F1 subunit epsilon [K02114]
  ADJ74_04915: ATP F0F1 synthase subunit gamma [K02115]
  ADJ74_03830: L-fucose mutarotase [K02431; EC 5.1.3.29]
  ADJ74_04965: fucose isomerase [K02431; EC 5.1.3.29]
  ADJ74_04285: glucosamine-6-phosphate deaminase [K02564; EC 3.5.99.6]
  ADJ74_05175: lipopolysaccharide heptosyltransferase [K02841; EC 2.4.99.23]
  ADJ74_05185: heptosyltransferase [K02843; EC 2.4.99.24]
  ADJ74_01780: pyridine nucleotide-disulfide oxidoreductase [K03885; EC 1.6.5.9]
  ADJ74_08125: cell division protein FtsI [K05364]
  ADJ74_10005: penicillin-binding protein [K05366; EC 2.4.99.28, 3.4.16.4]
  ADJ74_08800: peptidoglycan glycosyltransferase [K05515; EC 3.4.16.4]
  ADJ74_05810: peptidoglycan glycosyltransferase [K08384]

## Modules complete in this genome
  Lysine biosynthesis, DAP dehydrogenase pathway, aspartate => lysine (M00526)
  Lysine biosynthesis, DAP aminotransferase pathway, aspartate => lysine (M00527)
  Valine/isoleucine biosynthesis, pyruvate => valine / 2-oxobutanoate => isoleucine (M00019)
  Cysteine biosynthesis, serine => cysteine (M00021)
  Tryptophan biosynthesis, chorismate => tryptophan (M00023)
  Histidine biosynthesis, PRPP => histidine (M00026)
  Ornithine biosynthesis, glutamate => ornithine (M00028)
  Adenine ribonucleotide biosynthesis, IMP => ADP,ATP (M00049)
  Guanine ribonucleotide biosynthesis, IMP => GDP,GTP (M00050)
  Pyrimidine ribonucleotide biosynthesis, UMP => UDP/UTP,CDP/CTP (M00052)
  Polyamine biosynthesis, arginine => agmatine => putrescine => spermidine (M00133)
  CMP-KDO biosynthesis, ribulose-5P => CMP-KDO (M00063)
  ADP-LDmanHep biosynthesis, sedoheptulose-7P => ADP-LDmanHep (M00064)
  C1-unit interconversion, prokaryotes (M00140)
  Citrate cycle, second carbon oxidation, 2-oxoglutarate => oxaloacetate (M00011)
  Glycolysis, core module involving three-carbon compounds (M00002)
  Gluconeogenesis, oxaloacetate => fructose-6P (M00003)
  PRPP biosynthesis, ribose-5P => PRPP (M00005)
  Glycolysis (Embden-Meyerhof pathway), glucose => pyruvate (M00001)
  Proline biosynthesis, glutamate => proline (M00015)
  Methionine biosynthesis, aspartate => homoserine => methionine (M00017)
  Threonine biosynthesis, aspartate => homoserine => threonine (M00018)
  Coenzyme A biosynthesis, pantothenate => CoA (M00120)
  Cobalamin biosynthesis, cobyrinate a,c-diamide => cobalamin (M00122)
  Galactose degradation, Leloir pathway, galactose => alpha-D-glucose-1P (M00632)
  UDP-Gal biosynthesis, Gal => UDP-Gal (M00554)
  Dissimilatory nitrate reduction, nitrate => ammonia (M00530)
  Isoleucine biosynthesis, threonine => 2-oxobutanoate => isoleucine (M00570)
  F-type ATPase, prokaryotes and chloroplasts (M00157)
  Leucine biosynthesis, 2-oxoisovalerate => 2-oxoisocaproate (M00432)
  Fatty acid biosynthesis, elongation (M00083)
  Pyruvate oxidation, pyruvate => acetyl-CoA (M00307)
  Phosphatidylethanolamine (PE) biosynthesis, PA => PS => PE (M00093)
  Arginine biosynthesis, ornithine => arginine (M00844)
  Heme biosynthesis, archaea, siroheme => heme (M00847)
  dTDP-L-Rha biosynthesis, Glc-1P => dTDP-L-Rha (M00793)
  Glycogen biosynthesis, glucose-1P => glycogen/starch (M00854)
  UDP-GlcNAc biosynthesis, prokaryotes, Fru-6P => UDP-GlcNAc (M00909)
  Thiamine salvage pathway, HMP/HET => TMP (M00899)
  Cobalamin biosynthesis, anaerobic, uroporphyrinogen III => sirohydrochlorin => cobyrinate a,c-diamide (M00924)
  UDP-MurNAc biosynthesis, Fru-6P => UDP-MurNAc (M00995)
  GDP-L-Fuc biosynthesis, GDP-Man => GDP-L-Fuc (M01016)
  PreQ1 biosynthesis, GTP => 7-Aminomethyl-7-deazaguanine (M00988)
  GDP-Man biosynthesis, Man => GDP-Man (M01015)
  GDP-Man biosynthesis, Fru-6P => GDP-Man (M01000)

## Related pathways
  Glycolysis / Gluconeogenesis; Citrate cycle (TCA cycle); Pentose phosphate pathway; Pentose and glucuronate interconversions; Fructose and mannose metabolism; Galactose metabolism; Fatty acid biosynthesis; Ubiquinone and other terpenoid-quinone biosynthesis; Oxidative phosphorylation; Arginine biosynthesis; Purine metabolism; Pyrimidine metabolism; Alanine, aspartate and glutamate metabolism; Glycine, serine and threonine metabolism; Monobactam biosynthesis; Cysteine and methionine metabolism; Valine, leucine and isoleucine degradation; Valine, leucine and isoleucine biosynthesis; Lysine biosynthesis; Arginine and proline metabolism; Carbapenem biosynthesis; Histidine metabolism; Tyrosine metabolism; Phenylalanine metabolism; Phenylalanine, tyrosine and tryptophan biosynthesis; Novobiocin biosynthesis; Phosphonate and phosphinate metabolism; Selenocompound metabolism; Cyanoamino acid metabolism; D-Amino acid metabolism; Glutathione metabolism; Starch and sucrose metabolism; Other glycan degradation; Amino sugar and nucleotide sugar metabolism; Streptomycin biosynthesis; Polyketide sugar unit biosynthesis; Acarbose and validamycin biosynthesis; Lipopolysaccharide biosynthesis; O-Antigen nucleotide sugar biosynthesis; O-Antigen repeat unit biosynthesis; Exopolysaccharide biosynthesis; Peptidoglycan biosynthesis; Teichoic acid biosynthesis; Glycerolipid metabolism; Inositol phosphate metabolism; Glycerophospholipid metabolism; Sphingolipid metabolism; Pyruvate metabolism; Aminobenzoate degradation; Glyoxylate and dicarboxylate metabolism; Propanoate metabolism; Butanoate metabolism; C5-Branched dibasic acid metabolism; One carbon pool by folate; Methane metabolism; Thiamine metabolism; Riboflavin metabolism; Vitamin B6 metabolism; Nicotinate and nicotinamide metabolism; Pantothenate and CoA biosynthesis; Biotin metabolism; Folate biosynthesis; Porphyrin metabolism; Terpenoid backbone biosynthesis; Nitrogen metabolism; Sulfur metabolism; Biosynthesis of various antibiotics
